One subsystem of Cecum.out.p_ctg.gfa.seq.fa.len.circular.fa.152 (ParkinsonLab/ChickenGIT_modeling), a genome-scale metabolic model of an organism or community that the file does not name: 8 reactions and 7 genes.

- ATP + L-Aspartate ⇌ ADP + 4-Phospho-L-aspartate in the cytosol. ATP:L-aspartate 4-phosphotransferase (EC 2.7.2.4), encoded by Cecum_out_p_ctg_gfa_seq_fa_len_circular__19021_20337.
- Phosphate + NADP + L-Aspartate4-semialdehyde ⇌ H+ + NADPH + 4-Phospho-L-aspartate in the cytosol. L-Aspartate-4-semialdehyde:NADP+ oxidoreductase (phosphorylating) (EC 1.2.1.11), encoded by Cecum_out_p_ctg_gfa_seq_fa_len_circular__204156_203143.
- Pyruvate + L-Aspartate4-semialdehyde → H+ + H2O + (2S,4S)-4-Hydroxy-2,3,4,5-tetrahydrodipicolinate in the cytosol. L-Aspartate-4-semialdehyde hydro-lyase (adding pyruvate and cyclizing) (EC 4.3.3.7, 4.2.1.52), encoded by Cecum_out_p_ctg_gfa_seq_fa_len_circular__203028_202159.
- H+ + NADH + (2S,4S)-4-Hydroxy-2,3,4,5-tetrahydrodipicolinate → H2O + NAD + tetrahydrodipicolinate in the cytosol. 2,3,4,5-Tetrahydrodipicolinate:NAD+ oxidoreductase (EC 1.17.1.8, 1.3.1.26), encoded by Cecum_out_p_ctg_gfa_seq_fa_len_circular__202153_201410.
- H+ + NADPH + (2S,4S)-4-Hydroxy-2,3,4,5-tetrahydrodipicolinate → H2O + NADP + tetrahydrodipicolinate in the cytosol. 2,3,4,5-Tetrahydrodipicolinate:NADP+ oxidoreductase (EC 1.17.1.8, 1.3.1.26), encoded by Cecum_out_p_ctg_gfa_seq_fa_len_circular__202153_201410.
- LL-2,6-Diaminopimelate ⇌ meso-2,6-Diaminopimelate in the cytosol. LL-2,6-Diaminoheptanedioate 2-epimerase (EC 5.1.1.7), encoded by Cecum_out_p_ctg_gfa_seq_fa_len_circular__1218437_1217616.
- H+ + meso-2,6-Diaminopimelate → CO2 + L-Lysine in the cytosol. meso-2,6-diaminoheptanedioate carboxy-lyase (L-lysine-forming) (EC 4.1.1.20), encoded by Cecum_out_p_ctg_gfa_seq_fa_len_circular__532114_533400.
- 2-Oxoglutarate + N-Succinyl-L-2,6-diaminopimelate ⇌ L-Glutamate + N-Succinyl-L-2-amino-6-oxopimelate in the cytosol. N-Succinyl-L-2,6-diaminoheptanedioate:2-oxoglutarate amino-transferase (EC 2.6.1.17), encoded by Cecum_out_p_ctg_gfa_seq_fa_len_circular__417536_418654.

Subsystem: L-lysine biosynthesis I